AGORA2 Escherichia coli KTE173: Vitamin A metabolism
Organism: Escherichia coli KTE173
4 reactions and 16 genes.

1. Retinol Dehydrogenase (All-Trans), EC 1.1.1.1, 1.1.1.105
   NAD+ + All-trans-Retinol <-> H+ + NADH + All-trans-Retinal  (cytosol)
   Genes: A133_RS14335 or A133_RS22250 or WP_000645210.1 or WP_001058819.1 or WP_000646085.1 or WP_000234742.1 or A133_RS19665 or WP_000864948.1 or A133_RS18090 or A133_RS02170 or WP_000061766.1 or A133_RS15145

2. Retinol Isomerase (11-Cis), EC 5.2.1.7
   All-trans-Retinol <-> 11-cis-retinol  (cytosol)
   Genes: WP_001216325.1

3. Long-Chain-Alcohol O-Fatty-Acyltransferase, EC 2.3.1.75, 2.3.1.76, 2.3.1.135
   Palmitoyl-CoA (n-C16:0CoA) + 11-cis-retinol <-> 11-Cis-Retinyl-Palmitate + CoA  (cytosol)
   Genes: WP_000584522.1 or WP_000086709.1 or A133_RS10480

4. Acyl-CoA:retinol O-acyltransferase
   Acyl coenzyme A + All-trans-Retinol <-> Retinyl Ester + CoA + H+  (cytosol)
   Genes: A133_RS10480 or WP_000086709.1 or WP_000584522.1